One subsystem of complete metabolite info (LewisLabUCSD/celegans_reconciliation), a genome-scale metabolic model of an organism or community that the file does not name: 7 reactions and 28 genes.

1. trimethyllysine dioxygenase
   2-Oxoglutarate [extracellular space] + O2 [cytosol] + N6,N6,N6-Trimethyl-L-lysine [extracellular space] -> CO2 [extracellular space] + Succinate [nucleus] + 3-Hydroxy-N6,N6,N6-trimethyl-L-lysine [mitochondrion]
   Genes: gbh-2

2. 3-hydroxy-6-N-trimethyllysine aldolase
   3-Hydroxy-N6,N6,N6-trimethyl-L-lysine [cytosol] -> Glycine [mitochondrion] + 4-Trimethylammoniobutanal [cytosol]
   Genes: unknown gene

3. 4-Trimethylammoniobutanal:NAD+ 1-oxidoreductase
   H2O [cytosol] + NAD+ [cytosol] + 4-Trimethylammoniobutanal [cytosol] -> 2 H+ [mitochondrion] + NADH [extracellular space] + 4-Trimethylammoniobutanoate [cytosol]
   Genes: (alh-2 or alh-4) or alh-12

4. 4-Trimethylammoniobutanoate,2-oxoglutarate:oxygen oxidoreductase (3-hydroxylating)
   2-Oxoglutarate [cytosol] + O2 [extracellular space] + 4-Trimethylammoniobutanoate [cytosol] -> CO2 [extracellular space] + Succinate [cytosol] + L-Carnitine [nucleus]
   Genes: gbh-1

5. artificial transformation of peptide to peptidyl-lysine
   L-Lysine [cytosol] + Protein N6,N6,N6-trimethyl-L-lysine [cytosol] -> H2O [cytosol] + Peptidyl-L-lysine [nucleus]
   Genes: NA

6. Protein-lysine methylase
   3 S-Adenosyl-L-methionine [extracellular space] + Peptidyl-L-lysine [nucleus] -> 3 H+ [mitochondrion] + 3 S-Adenosyl-L-homocysteine [cytosol] + Protein N6,N6,N6-trimethyl-L-lysine [cytosol]
   Genes: (set-16 or lin-59 or (met-1 or set-12) or set-2 or met-2 or set-11 or mes-2 or set-23 or (dot-1.1 or dot-1.2 or dot-1.3 or dot-1.4 or dot-1.5) or set-4 or set-1) or (set-13 or set-15 or set-21 or set-32 or set-33 or set-6)

7. Protein lysine peptidase
   H2O [cytosol] + Protein N6,N6,N6-trimethyl-L-lysine [cytosol] -> Protein N6,N6,N6-trimethyl-L-lysine [cytosol] + N6,N6,N6-Trimethyl-L-lysine [nucleus]
   Genes: unknown gene

Genes: alh-2, alh-4, alh-12, gbh-1, NA, set-16, lin-59, met-1, set-12, set-2, met-2, set-11, mes-2, set-23, dot-1.1, dot-1.2, dot-1.3, dot-1.4, dot-1.5, set-4, set-1, set-13, set-15, set-21, set-32, set-33, set-6, gbh-2

Subsystem: Carnitine biosynthesis